A KEGG organism pathway
Organism: Micromonospora sp. FIMYZ51 (Prokaryotes > Bacteria > Actinomycetota > Micromonospora)
Projected from a reference pathway through KEGG orthologs, so not all of it need apply to this organism.
Only part of this genome's gene assignments is listed here.

Reaction sequence 1
(1) Octanoyl-[acp] => [Lipoyl-carrier protein E2]-N6-octanoyl-L-lysine. Octanoyl-[acp] + Lipoyl-carrier protein E2 <=> [Lipoyl-carrier protein E2]-N6-octanoyl-L-lysine + Acyl-carrier protein (R12427, EC 2.3.1.181). Catalysed by lipoyl(octanoyl) transferase: lipB (QQG74_24135).
(2) [Lipoyl-carrier protein E2]-N6-octanoyl-L-lysine => Enzyme N6-(dihydrolipoyl)lysine. [Lipoyl-carrier protein E2]-N6-octanoyl-L-lysine + [Fe-S] cluster scaffold protein carrying a [4Fe-4S]2+ cluster + 2 S-Adenosyl-L-methionine + 2 Reduced [2Fe-2S] ferredoxin + 8 H+ <=> Enzyme N6-(dihydrolipoyl)lysine + [Fe-S] cluster scaffold protein + 2 Hydrogen sulfide + 4 Fe2+ + 2 L-Methionine + 2 5'-Deoxyadenosine + 2 Oxidized [2Fe-2S] ferredoxin (R12423, EC 2.8.1.8). Catalysed by lipoyl synthase: lipA (QQG74_24145).
(3) From the substrate of step 1: Octanoyl-[acp] => [Glycine cleavage system H]-N6-octanoyl-L-lysine. Octanoyl-[acp] + Glycine cleavage system H <=> [Glycine cleavage system H]-N6-octanoyl-L-lysine + Acyl-carrier protein (R12428, EC 2.3.1.181). Catalysed by lipoyl(octanoyl) transferase: lipB.
(4) [Glycine cleavage system H]-N6-octanoyl-L-lysine => Dihydrolipoylprotein. [Glycine cleavage system H]-N6-octanoyl-L-lysine + [Fe-S] cluster scaffold protein carrying a [4Fe-4S]2+ cluster + 2 S-Adenosyl-L-methionine + 2 Reduced [2Fe-2S] ferredoxin + 8 H+ <=> Dihydrolipoylprotein + [Fe-S] cluster scaffold protein + 2 Hydrogen sulfide + 4 Fe2+ + 2 L-Methionine + 2 5'-Deoxyadenosine + 2 Oxidized [2Fe-2S] ferredoxin (R12424, EC 2.8.1.8). Catalysed by lipoyl synthase: lipA.

Reaction sequence 2
(1) Glycine + Lipoylprotein <=> [Protein]-S8-aminomethyldihydrolipoyllysine + CO2 (R03425, EC 1.4.4.2). Catalysed by glycine cleavage system P protein (glycine dehydrogenase): gcvP (QQG74_16735).
(2) [Protein]-S8-aminomethyldihydrolipoyllysine + Tetrahydrofolate <=> Dihydrolipoylprotein + 5,10-Methylenetetrahydrofolate + Ammonia (R04125, EC 2.1.2.10). Catalysed by glycine cleavage system T protein (aminomethyltransferase): gcvT (QQG74_24065).
(3) Dihydrolipoylprotein <=> Lipoylprotein. Dihydrolipoylprotein + NAD+ <=> Lipoylprotein + NADH + H+ (R03815, EC 1.8.1.4). Catalysed by dihydrolipoyl dehydrogenase: lpdA (QQG74_24080).
(4) From the substrate of step 2: Glycine + Tetrahydrofolate => Ammonia + 5,10-Methylenetetrahydrofolate. Glycine + Tetrahydrofolate + NAD+ <=> 5,10-Methylenetetrahydrofolate + Ammonia + CO2 + NADH + H+ (R01221, EC 1.4.1.27). Catalysed by glycine cleavage system P protein (glycine dehydrogenase): gcvP; dihydrolipoyl dehydrogenase: lpdA; glycine cleavage system T protein (aminomethyltransferase): gcvT; glycine cleavage system H protein: gcvH (QQG74_16785).

Further reactions
  [Dihydrolipoyllysine-residue acetyltransferase] S-acetyldihydrolipoyllysine => Acetyl-CoA + Enzyme N6-(dihydrolipoyl)lysine. Acetyl-CoA + Enzyme N6-(dihydrolipoyl)lysine <=> CoA + [Dihydrolipoyllysine-residue acetyltransferase] S-acetyldihydrolipoyllysine (R02569, EC 2.3.1.12). Catalysed by pyruvate dehydrogenase E2 component (dihydrolipoyllysine-residue acetyltransferase): sucB (QQG74_24085).
  Enzyme N6-(dihydrolipoyl)lysine <=> Enzyme N6-(lipoyl)lysine. Enzyme N6-(dihydrolipoyl)lysine + NAD+ <=> Enzyme N6-(lipoyl)lysine + NADH + H+ (R07618, EC 1.8.1.4). Catalysed by dihydrolipoyl dehydrogenase: lpdA.
  Links Enzyme N6-(dihydrolipoyl)lysine + 2-Methylpropanoyl-CoA and [Dihydrolipoyllysine-residue (2-methylpropanoyl)transferase] S-(2-methylpropanoyl)dihydrolipoyllysine. 2-Methylpropanoyl-CoA + Enzyme N6-(dihydrolipoyl)lysine <=> CoA + [Dihydrolipoyllysine-residue (2-methylpropanoyl)transferase] S-(2-methylpropanoyl)dihydrolipoyllysine (R02662, EC 2.3.1.168). Catalysed by 2-oxoisovalerate dehydrogenase E2 component (dihydrolipoyl transacylase): QQG74_00610.
  Links Enzyme N6-(dihydrolipoyl)lysine + (S)-2-Methylbutanoyl-CoA and [Dihydrolipoyllysine-residue (2-methylpropanoyl)transferase] S-(2-methylbutanoyl)dihydrolipoyllysine. (S)-2-Methylbutanoyl-CoA + Enzyme N6-(dihydrolipoyl)lysine <=> CoA + [Dihydrolipoyllysine-residue (2-methylpropanoyl)transferase] S-(2-methylbutanoyl)dihydrolipoyllysine (R03174, EC 2.3.1.168). Catalysed by 2-oxoisovalerate dehydrogenase E2 component (dihydrolipoyl transacylase): QQG74_00610.
  Links Enzyme N6-(dihydrolipoyl)lysine + 3-Methylbutanoyl-CoA and [Dihydrolipoyllysine-residue (2-methylpropanoyl)transferase] S-(3-methylbutanoyl)dihydrolipoyllysine. 3-Methylbutanoyl-CoA + Enzyme N6-(dihydrolipoyl)lysine <=> CoA + [Dihydrolipoyllysine-residue (2-methylpropanoyl)transferase] S-(3-methylbutanoyl)dihydrolipoyllysine (R04097, EC 2.3.1.168). Catalysed by 2-oxoisovalerate dehydrogenase E2 component (dihydrolipoyl transacylase): QQG74_00610.
  Links Thiamin diphosphate + 3-Methyl-2-oxobutanoic acid and 2-Methyl-1-hydroxypropyl-ThPP. 3-Methyl-2-oxobutanoic acid + Thiamin diphosphate <=> 2-Methyl-1-hydroxypropyl-ThPP + CO2 (R07599, EC 1.2.4.4). Catalysed by 2-oxoisovalerate dehydrogenase E1 component subunit alpha: pdhA (QQG74_00620), pdhA (QQG74_18885); 2-oxoisovalerate dehydrogenase E1 component subunit beta: QQG74_00615, QQG74_18880.
  Links 2-Methyl-1-hydroxypropyl-ThPP + Enzyme N6-(lipoyl)lysine and Thiamin diphosphate + [Dihydrolipoyllysine-residue (2-methylpropanoyl)transferase] S-(2-methylpropanoyl)dihydrolipoyllysine. 2-Methyl-1-hydroxypropyl-ThPP + Enzyme N6-(lipoyl)lysine <=> [Dihydrolipoyllysine-residue (2-methylpropanoyl)transferase] S-(2-methylpropanoyl)dihydrolipoyllysine + Thiamin diphosphate (R07600, EC 1.2.4.4). Catalysed by 2-oxoisovalerate dehydrogenase E1 component subunit alpha: pdhA; 2-oxoisovalerate dehydrogenase E1 component subunit beta: QQG74_00615, QQG74_18880.
  Links Thiamin diphosphate + 4-Methyl-2-oxopentanoate and 3-Methyl-1-hydroxybutyl-ThPP. 4-Methyl-2-oxopentanoate + Thiamin diphosphate <=> 3-Methyl-1-hydroxybutyl-ThPP + CO2 (R07601, EC 1.2.4.4). Catalysed by 2-oxoisovalerate dehydrogenase E1 component subunit alpha: pdhA; 2-oxoisovalerate dehydrogenase E1 component subunit beta: QQG74_00615, QQG74_18880.
  Links 3-Methyl-1-hydroxybutyl-ThPP + Enzyme N6-(lipoyl)lysine and Thiamin diphosphate + [Dihydrolipoyllysine-residue (2-methylpropanoyl)transferase] S-(3-methylbutanoyl)dihydrolipoyllysine. 3-Methyl-1-hydroxybutyl-ThPP + Enzyme N6-(lipoyl)lysine <=> [Dihydrolipoyllysine-residue (2-methylpropanoyl)transferase] S-(3-methylbutanoyl)dihydrolipoyllysine + Thiamin diphosphate (R07602, EC 1.2.4.4). Catalysed by 2-oxoisovalerate dehydrogenase E1 component subunit alpha: pdhA; 2-oxoisovalerate dehydrogenase E1 component subunit beta: QQG74_00615, QQG74_18880.
  Links Thiamin diphosphate + (S)-3-Methyl-2-oxopentanoic acid and 2-Methyl-1-hydroxybutyl-ThPP. (S)-3-Methyl-2-oxopentanoic acid + Thiamin diphosphate <=> 2-Methyl-1-hydroxybutyl-ThPP + CO2 (R07603, EC 1.2.4.4). Catalysed by 2-oxoisovalerate dehydrogenase E1 component subunit alpha: pdhA; 2-oxoisovalerate dehydrogenase E1 component subunit beta: QQG74_00615, QQG74_18880.
  Links 2-Methyl-1-hydroxybutyl-ThPP + Enzyme N6-(lipoyl)lysine and Thiamin diphosphate + [Dihydrolipoyllysine-residue (2-methylpropanoyl)transferase] S-(2-methylbutanoyl)dihydrolipoyllysine. 2-Methyl-1-hydroxybutyl-ThPP + Enzyme N6-(lipoyl)lysine <=> [Dihydrolipoyllysine-residue (2-methylpropanoyl)transferase] S-(2-methylbutanoyl)dihydrolipoyllysine + Thiamin diphosphate (R07604, EC 1.2.4.4). Catalysed by 2-oxoisovalerate dehydrogenase E1 component subunit alpha: pdhA; 2-oxoisovalerate dehydrogenase E1 component subunit beta: QQG74_00615, QQG74_18880.

This pathway is Lipoic acid metabolism - Micromonospora sp. FIMYZ51.
KEGG pathway micf00785
Class: Metabolism > Metabolism of cofactors and vitamins

Modules complete in this genome
  Glycine cleavage system (M00621)
  Lipoic acid biosynthesis, plants and bacteria, octanoyl-ACP => dihydrolipoyl-E2/H (M00881)
